One subsystem of AGORA2 Helicobacter pylori HP250BFiii, a genome-scale metabolic model of Helicobacter pylori HP250BFiii, version 2.01: 5 reactions and 8 genes.
Reactions are grouped by the subsystem they have in other AGORA2 strains.

1. Arginase, EC 3.5.3.1
   L-arginine + Water -> Ornithine + Urea  (cytoplasm)
   Genes: WP_025448449.1 or HMPREF1445_RS08855

2. Glycine Amidinotransferase, Cytosolic, EC 2.1.4.1
   L-arginine + Glycine <-> guanidinoacetic acid + Ornithine  (cytoplasm)
   Genes: WP_001950121.1 or HMPREF1445_RS07875

3. Ornithine Decarboxylase, EC 4.1.1.17
   proton + Ornithine -> Carbon dioxide + Putrescine  (cytoplasm)
   Genes: HMPREF1445_RS03915 or WP_001949923.1

4. Spermidine Synthase, EC 2.5.1.16
   S-Adenosylmethioninamine + Putrescine -> 5-Methylthioadenosine + proton + Spermidine  (cytoplasm)
   Genes: HMPREF1445_RS09440 or WP_025448404.1

5. L-Glutamate 5-Semialdehyde Dehydratase (Spontaneous)
   L-Glutamate 5-semialdehyde -> 1-Pyrroline-5-carboxylate + Water + proton  (cytoplasm)

Subsystem: Urea cycle